One subsystem of output_pathwaytools_ec042 (PaulineGHG/aucomana), a genome-scale metabolic model of an organism or community that the file does not name: 3 reactions and 3 genes.

reaction | equation | compartment | EC | gene rule | PMID
2-keto-3-deoxygluconate oxidoreductase | 2-dehydro-3-deoxy-D-gluconate + NAD+ <=> 3-deoxy-D-glycero-2,5-hexodiulosonate + NADH + H+ | cytosol | - | EC042_3040 | -
2-dehydro-3-deoxygluconokinase | 2-dehydro-3-deoxy-D-gluconate + ATP => H+ + 2-dehydro-3-deoxy-D-gluconate 6-phosphate + ADP | cytosol | - | EC042_3821 | -
KHG/KDPG aldolase [includes: 4-hydroxy-2-oxoglutarate aldolase; 2 dehydro-3-deoxy-phosphogluconate aldolase] | 2-dehydro-3-deoxy-D-gluconate 6-phosphate => pyruvate + D-glyceraldehyde 3-phosphate | cytosol | - | EC042_2017 | -

Genes: EC042_3040, EC042_3821, EC042_2017

Subsystem: 3,6-anhydro-alpha-L-galactopyranose degradation